One subsystem of Model Exported from COBRA Toolbox (hongzhonglu/yeast_GEM_multi_omics_analysis), a genome-scale metabolic model of Saccharomyces cerevisiae S288C: 20 reactions and 10 genes.

reaction | equation | compartment | EC | gene rule | PMID
2-aceto-2-hydroxybutanoate synthase | 2-oxobutanoate + H+ + pyruvate => (S)-2-acetyl-2-hydroxybutanoate + CO2 | cytoplasm | - | (ILV6 [YCL009C] and ILV2 [YMR108W]) or ILV2 [YMR108W] | -
ketol-acid reductoisomerase (2-aceto-2-hydroxybutanoate) | (S)-2-acetyl-2-hydroxybutanoate + H+ + NADPH => (2R,3R)-2,3-dihydroxy-3-methylpentanoate + NADP(+) | cytoplasm | - | ILV5 [YLR355C] | -
dihydroxy-acid dehydratase (2,3-dihydroxy-3-methylpentanoate) | (2R,3R)-2,3-dihydroxy-3-methylpentanoate => (S)-3-methyl-2-oxopentanoate + H2O | cytoplasm | - | ILV3 [YJR016C] | -
isoleucine transaminase | 2-oxoglutarate + L-isoleucine <=> (S)-3-methyl-2-oxopentanoate + L-glutamate | cytoplasm | - | BAT1 [YHR208W] | -
leucine transaminase | 2-oxoglutarate + L-leucine <=> 4-methyl-2-oxopentanoate + L-glutamate | cytoplasm | - | BAT1 [YHR208W] | -
valine transaminase, mitochondiral | 2-oxoglutarate + L-valine <=> 3-methyl-2-oxobutanoate + L-glutamate | cytoplasm | - | BAT1 [YHR208W] | -
2-isopropylmalate synthase | 3-methyl-2-oxobutanoate + acetyl-CoA + H2O => 2-isopropylmalate + CoA + H+ | cytoplasm | - | LEU4 [YNL104C] | -
2-oxo-4-methyl-3-carboxypentanoate decarboxylation | (2S)-2-isopropyl-3-oxosuccinate + H+ => 4-methyl-2-oxopentanoate + CO2 | cytoplasm | - | - | -
3-isopropylmalate dehydratase | (2R,3S)-3-isopropylmalate <=> 2-isopropylmaleic acid + H2O | cytoplasm | - | LEU1 [YGL009C] | -
2-isopropylmalate hydratase | 2-isopropylmaleic acid + H2O <=> 2-isopropylmalate | cytoplasm | - | LEU1 [YGL009C] | -
3-isopropylmalate dehydrogenase | (2R,3S)-3-isopropylmalate + NAD => (2S)-2-isopropyl-3-oxosuccinate + H+ + NADH | cytoplasm | - | LEU2 [YCL018W] | -
2-oxo-4-methyl-3-carboxypentanoate decarboxylation | (2S)-2-isopropyl-3-oxosuccinate + H+ => 4-methyl-2-oxopentanoate + CO2 | cytoplasm | - | - | -
leucine transaminase | 2-oxoglutarate + L-leucine <=> 4-methyl-2-oxopentanoate + L-glutamate | cytoplasm | - | BAT2 [YJR148W] | -
isoleucine transaminase | 2-oxoglutarate + L-isoleucine <=> (S)-3-methyl-2-oxopentanoate + L-glutamate | cytoplasm | - | BAT2 [YJR148W] | -
valine transaminase | 2-oxoglutarate + L-valine <=> 3-methyl-2-oxobutanoate + L-glutamate | cytoplasm | - | BAT2 [YJR148W] | -
2-isopropylmalate synthase | 3-methyl-2-oxobutanoate + acetyl-CoA + H2O => 2-isopropylmalate + CoA + H+ | cytoplasm | - | LEU4 [YNL104C] or LEU9 [YOR108W] | -
acetolactate synthase | H+ + 2 pyruvate => 2-acetyllactic acid + CO2 | cytoplasm | - | (ILV6 [YCL009C] and ILV2 [YMR108W]) or ILV2 [YMR108W] | -
acetohydroxy acid isomeroreductase | 2-acetyllactic acid + H+ + NADPH => (R)-2,3-dihydroxy-3-methylbutanoate + NADP(+) | cytoplasm | - | ILV5 [YLR355C] | -
dihydroxy-acid dehydratase (2,3-dihydroxy-3-methylbutanoate) | (R)-2,3-dihydroxy-3-methylbutanoate => 3-methyl-2-oxobutanoate + H2O | cytoplasm | - | ILV3 [YJR016C] | -
(2R,3S)-3-methylmalate:NAD+ oxidoreductase | NAD + (2R,3S)-3-methylmalate => 2-oxobutanoate + CO2 + NADH | cytoplasm | - | - | -

Genes: ILV6, ILV2, LEU1, LEU4, LEU9, LEU2, ILV5, ILV3, BAT2, BAT1

Subsystem: Valine, leucine and isoleucine metabolism